blankName (saracardoso/Metabolic_Models): Transport reactions (part 16 of 21)
Organism: Homo sapiens
4034 reactions and 586 genes.

- H+ [extracellular] + Leucyl-Alanyl-Arginine [extracellular] → H+ [cytosol] + Leucyl-Alanyl-Arginine [cytosol]. Transport of LeuAlaArg, Extracellular, encoded by SLC15A1 or SLC15A2. Closed in the default model.
- H+ [extracellular] + Leucyl-Asparaginyl-Aspartate [extracellular] → H+ [cytosol] + Leucyl-Asparaginyl-Aspartate [cytosol]. Transport of LeuAsnAsp, Extracellular, encoded by SLC15A1 or SLC15A2. Closed in the default model.
- H+ [extracellular] + Leucyl-Aspartyl-Lysine [extracellular] → H+ [cytosol] + Leucyl-Aspartyl-Lysine [cytosol]. Transport of LeuAspLys, Extracellular, encoded by SLC15A1 or SLC15A2. Closed in the default model.
- H+ [extracellular] + Leucyl-Leucyl-Tryptophan [extracellular] → H+ [cytosol] + Leucyl-Leucyl-Tryptophan [cytosol]. Transport of LeuLeuTrp, Extracellular, encoded by SLC15A1 or SLC15A2. Closed in the default model.
- H+ [extracellular] + Leucyl-Proline [extracellular] → H+ [cytosol] + Leucyl-Proline [cytosol]. Transport of LeuPro, Extracellular, encoded by SLC15A1 or SLC15A2. Closed in the default model.
- H+ [extracellular] + Leucyl-Prolyl-Arginine [extracellular] → H+ [cytosol] + Leucyl-Prolyl-Arginine [cytosol]. Transport of LeuProArg, Extracellular, encoded by SLC15A1 or SLC15A2. Closed in the default model.
- H+ [extracellular] + Leucyl-Seryl-Tryptophan [extracellular] → H+ [cytosol] + Leucyl-Seryl-Tryptophan [cytosol]. Transport of LeuSerTrp, Extracellular, encoded by SLC15A1 or SLC15A2. Closed in the default model.
- H+ [extracellular] + Leucyl-Tryptophan [extracellular] → H+ [cytosol] + Leucyl-Tryptophan [cytosol]. Transport of LeuTrp, Extracellular, encoded by SLC15A1 or SLC15A2. Closed in the default model.
- H+ [extracellular] + Leucyl-Tryptophanyl-Arginine [extracellular] → H+ [cytosol] + Leucyl-Tryptophanyl-Arginine [cytosol]. Transport of LeuTrpArg, Extracellular, encoded by SLC15A1 or SLC15A2. Closed in the default model.
- H+ [extracellular] + Leucyl-Tyrosyl-Tyrosine [extracellular] → H+ [cytosol] + Leucyl-Tyrosyl-Tyrosine [cytosol]. Transport of Leutyrtyr, Extracellular, encoded by SLC15A1 or SLC15A2. Closed in the default model.
- H+ [extracellular] + Leucyl-Valine [extracellular] → H+ [cytosol] + Leucyl-Valine [cytosol]. Transport of LeuVal, Extracellular, encoded by SLC15A1 or SLC15A2. Closed in the default model.
- H+ [extracellular] + Lysyl-Arginyl-Leucine [extracellular] → H+ [cytosol] + Lysyl-Arginyl-Leucine [cytosol]. Transport of LysArgLeu, Extracellular, encoded by SLC15A1 or SLC15A2. Closed in the default model.
- H+ [extracellular] + Lysyl-Cysteinyl-Histidine [extracellular] → H+ [cytosol] + Lysyl-Cysteinyl-Histidine [cytosol]. Transport of LysCysHis, Extracellular, encoded by SLC15A1 or SLC15A2. Closed in the default model.
- H+ [extracellular] + Lysyl-Glutaminyl-Phenylalanine [extracellular] → H+ [cytosol] + Lysyl-Glutaminyl-Phenylalanine [cytosol]. Transport of LysGlnPhe, Extracellular, encoded by SLC15A1 or SLC15A2. Closed in the default model.
- H+ [extracellular] + Lysyl-Glutamyl-Glutamate [extracellular] → H+ [cytosol] + Lysyl-Glutamyl-Glutamate [cytosol]. Transport of LysGluGlu, Extracellular, encoded by SLC15A1 or SLC15A2. Closed in the default model.
- H+ [extracellular] + Lysyl-Lysyl-Lysine [extracellular] → H+ [cytosol] + Lysyl-Lysyl-Lysine [cytosol]. Transport of LysLysLys, Extracellular, encoded by SLC15A1 or SLC15A2. Closed in the default model.
- H+ [extracellular] + Lysyl-Phenylalanyl-Isoleucine [extracellular] → H+ [cytosol] + Lysyl-Phenylalanyl-Isoleucine [cytosol]. Transport of LysPheIle, Extracellular, encoded by SLC15A1 or SLC15A2. Closed in the default model.
- H+ [extracellular] + Lysyl-Tryptophanyl-Arginine [extracellular] → H+ [cytosol] + Lysyl-Tryptophanyl-Arginine [cytosol]. Transport of LysTrpArg, Extracellular, encoded by SLC15A1 or SLC15A2. Closed in the default model.
- H+ [extracellular] + Lysyl-Tyrosyl-Isoleucine [extracellular] → H+ [cytosol] + Lysyl-Tyrosyl-Isoleucine [cytosol]. Transport of LystyrIle, Extracellular, encoded by SLC15A1 or SLC15A2. Closed in the default model.
- H+ [extracellular] + Lysyl-Valyl-Phenylalanine [extracellular] → H+ [cytosol] + Lysyl-Valyl-Phenylalanine [cytosol]. Transport of LysValPhe, Extracellular, encoded by SLC15A1 or SLC15A2. Closed in the default model.
- H+ [extracellular] + Lysyl-Valyl-Tryptophan [extracellular] → H+ [cytosol] + Lysyl-Valyl-Tryptophan [cytosol]. Transport of LysValTrp, Extracellular, encoded by SLC15A1 or SLC15A2. Closed in the default model.
- H+ [extracellular] + Methionyl-Arginyl-Leucine [extracellular] → H+ [cytosol] + Methionyl-Arginyl-Leucine [cytosol]. Transport of MetArgLeu, Extracellular, encoded by SLC15A1 or SLC15A2. Closed in the default model.
- H+ [extracellular] + Methionyl-Asparaginyl-Tyrosine [extracellular] → H+ [cytosol] + Methionyl-Asparaginyl-Tyrosine [cytosol]. Transport of MetAsntyr, Extracellular, encoded by SLC15A1 or SLC15A2. Closed in the default model.
- H+ [extracellular] + Methionyl-Glutaminyl-Tyrosine [extracellular] → H+ [cytosol] + Methionyl-Glutaminyl-Tyrosine [cytosol]. Transport of MetGlntyr, Extracellular, encoded by SLC15A1 or SLC15A2. Closed in the default model.
- H+ [extracellular] + Methionyl-Glycyl-Arginine [extracellular] ⇌ H+ [cytosol] + Methionyl-Glycyl-Arginine [cytosol]. Transport of MetGlyArg, Extracellular, encoded by SLC15A1 or SLC15A2.
- H+ [extracellular] + Methionyl-Histidyl-Lysine [extracellular] → H+ [cytosol] + Methionyl-Histidyl-Lysine [cytosol]. Transport of MetHisLys, Extracellular, encoded by SLC15A1 or SLC15A2. Closed in the default model.
- H+ [extracellular] + Methionyl-Methionyl-Isoleucine [extracellular] ⇌ H+ [cytosol] + Methionyl-Methionyl-Isoleucine [cytosol]. Transport of MetMetIle, Extracellular, encoded by SLC15A1 or SLC15A2.
- H+ [extracellular] + Methionyl-Phenylalanyl-Arginine [extracellular] → H+ [cytosol] + Methionyl-Phenylalanyl-Arginine [cytosol]. Transport of MetPheArg, Extracellular, encoded by SLC15A1 or SLC15A2. Closed in the default model.
- H+ [extracellular] + Methionyl-Tryptophanyl-Phenylalanine [extracellular] → H+ [cytosol] + Methionyl-Tryptophanyl-Phenylalanine [cytosol]. Transport of MetTrpPhe, Extracellular, encoded by SLC15A1 or SLC15A2. Closed in the default model.
- H+ [extracellular] + Phenylalanyl-Asparaginyl-Methionine [extracellular] → H+ [cytosol] + Phenylalanyl-Asparaginyl-Methionine [cytosol]. Transport of PheAsnMet, Extracellular, encoded by SLC15A1 or SLC15A2. Closed in the default model.
- H+ [extracellular] + Phenylalanyl-Aspartate [extracellular] → H+ [cytosol] + Phenylalanyl-Aspartate [cytosol]. Transport of PheAsp, Extracellular, encoded by SLC15A1 or SLC15A2. Closed in the default model.
- H+ [extracellular] + Phenylalanyl-Glutaminyl-Phenylalanine [extracellular] ⇌ H+ [cytosol] + Phenylalanyl-Glutaminyl-Phenylalanine [cytosol]. Transport of PheGlnPhe, Extracellular, encoded by SLC15A1 or SLC15A2.
- H+ [extracellular] + Phenylalanyl-Leucine [extracellular] → H+ [cytosol] + Phenylalanyl-Leucine [cytosol]. Transport of PheLeu, Extracellular, encoded by SLC15A1 or SLC15A2. Closed in the default model.
- H+ [extracellular] + Phenylalanyl-Leucyl-Aspartate [extracellular] → H+ [cytosol] + Phenylalanyl-Leucyl-Aspartate [cytosol]. Transport of PheLeuAsp, Extracellular, encoded by SLC15A1 or SLC15A2. Closed in the default model.
- H+ [extracellular] + Phenylalanyl-Leucyl-Histidine [extracellular] → H+ [cytosol] + Phenylalanyl-Leucyl-Histidine [cytosol]. Transport of PheLeuHis, Extracellular, encoded by SLC15A1 or SLC15A2. Closed in the default model.
- H+ [extracellular] + Phenylalanyl-Lysyl-Alanine [extracellular] → H+ [cytosol] + Phenylalanyl-Lysyl-Alanine [cytosol]. Transport of PheLysAla, Extracellular, encoded by SLC15A1 or SLC15A2. Closed in the default model.
- H+ [extracellular] + Phenylalanyl-Lysyl-Proline [extracellular] → H+ [cytosol] + Phenylalanyl-Lysyl-Proline [cytosol]. Transport of PheLysPro, Extracellular, encoded by SLC15A1 or SLC15A2. Closed in the default model.
- H+ [extracellular] + Phenylalanyl-Phenylalanine [extracellular] → H+ [cytosol] + Phenylalanyl-Phenylalanine [cytosol]. Transport of PhePhe, Extracellular, encoded by SLC15A1 or SLC15A2. Closed in the default model.
- H+ [extracellular] + Phenylalanyl-Phenylalaninyl-Asparagine [extracellular] → H+ [cytosol] + Phenylalanyl-Phenylalaninyl-Asparagine [cytosol]. Transport of PhePheAsn, Extracellular, encoded by SLC15A1 or SLC15A2. Closed in the default model.
- H+ [extracellular] + Phenylalanyl-Phenylalaninyl-Threonine [extracellular] ⇌ H+ [cytosol] + Phenylalanyl-Phenylalaninyl-Threonine [cytosol]. Transport of PhePheThr, Extracellular, encoded by SLC15A1 or SLC15A2.
- H+ [extracellular] + Phenylalanyl-Prolyl-Arginine [extracellular] → H+ [cytosol] + Phenylalanyl-Prolyl-Arginine [cytosol]. Transport of PheProArg, Extracellular, encoded by SLC15A1 or SLC15A2. Closed in the default model.
- H+ [extracellular] + Phenylalanyl-Seryl-Tryptophan [extracellular] → H+ [cytosol] + Phenylalanyl-Seryl-Tryptophan [cytosol]. Transport of PheSerTrp, Extracellular, encoded by SLC15A1 or SLC15A2. Closed in the default model.
- H+ [extracellular] + Phenylalanyl-Threonyl-Lysine [extracellular] → H+ [cytosol] + Phenylalanyl-Threonyl-Lysine [cytosol]. Transport of PheThrLys, Extracellular, encoded by SLC15A1 or SLC15A2. Closed in the default model.
- H+ [extracellular] + Phenylalanyl-Tryptophanyl-Leucine [extracellular] → H+ [cytosol] + Phenylalanyl-Tryptophanyl-Leucine [cytosol]. Transport of PheTrpLeu, Extracellular, encoded by SLC15A1 or SLC15A2. Closed in the default model.
- H+ [extracellular] + Phenylalanyl-Tyrosine [extracellular] → H+ [cytosol] + Phenylalanyl-Tyrosine [cytosol]. Transport of Phetyr, Extracellular, encoded by SLC15A1 or SLC15A2. Closed in the default model.
- H+ [extracellular] + Phenylalanyl-Tyrosinyl-Glutamine [extracellular] → H+ [cytosol] + Phenylalanyl-Tyrosinyl-Glutamine [cytosol]. Transport of PhetyrGln, Extracellular, encoded by SLC15A1 or SLC15A2. Closed in the default model.
- H+ [extracellular] + Phenylalanyl-Tyrosinyl-Lysine [extracellular] → H+ [cytosol] + Phenylalanyl-Tyrosinyl-Lysine [cytosol]. Transport of PhetyrLys, Extracellular, encoded by SLC15A1 or SLC15A2. Closed in the default model.
- H+ [extracellular] + Prolyl-Arginyl-Aspartate [extracellular] → H+ [cytosol] + Prolyl-Arginyl-Aspartate [cytosol]. Transport of ProArgAsp, Extracellular, encoded by SLC15A1 or SLC15A2. Closed in the default model.
- H+ [extracellular] + Prolyl-Arginyl-Cysteine [extracellular] → H+ [cytosol] + Prolyl-Arginyl-Cysteine [cytosol]. Transport of ProArgCys, Extracellular, encoded by SLC15A1 or SLC15A2. Closed in the default model.
- H+ [extracellular] + Prolyl-Asparaginyl-Cysteine [extracellular] → H+ [cytosol] + Prolyl-Asparaginyl-Cysteine [cytosol]. Transport of ProAsnCys, Extracellular, encoded by SLC15A1 or SLC15A2. Closed in the default model.
- H+ [extracellular] + Prolyl-Cysteine [extracellular] → H+ [cytosol] + Prolyl-Cysteine [cytosol]. Transport of ProCys, Extracellular, encoded by SLC15A1 or SLC15A2. Closed in the default model.
- H+ [extracellular] + Prolyl-Glutaminyl-Proline [extracellular] → H+ [cytosol] + Prolyl-Glutaminyl-Proline [cytosol]. Transport of ProGlnPro, Extracellular, encoded by SLC15A1 or SLC15A2. Closed in the default model.
- H+ [extracellular] + Prolyl-Glutamatsyl-Lysine [extracellular] → H+ [cytosol] + Prolyl-Glutamatsyl-Lysine [cytosol]. Transport of ProGluLys, Extracellular, encoded by SLC15A1 or SLC15A2. Closed in the default model.
- H+ [extracellular] + Prolyl-Histidine [extracellular] → H+ [cytosol] + Prolyl-Histidine [cytosol]. Transport of ProHis, Extracellular, encoded by SLC15A1 or SLC15A2. Closed in the default model.
- H+ [extracellular] + Prolyl-Histidyl-Tyrosine [extracellular] ⇌ H+ [cytosol] + Prolyl-Histidyl-Tyrosine [cytosol]. Transport of ProHistyr, Extracellular, encoded by SLC15A1 or SLC15A2.
- H+ [extracellular] + Prolyl-Leucyl-Arginine [extracellular] → H+ [cytosol] + Prolyl-Leucyl-Arginine [cytosol]. Transport of ProLeuArg, Extracellular, encoded by SLC15A1 or SLC15A2. Closed in the default model.
- H+ [extracellular] + Prolyl-Lysyl-Proline [extracellular] → H+ [cytosol] + Prolyl-Lysyl-Proline [cytosol]. Transport of ProLysPro, Extracellular, encoded by SLC15A1 or SLC15A2. Closed in the default model.
- H+ [extracellular] + Prolyl-Phenylalanine [extracellular] → H+ [cytosol] + Prolyl-Phenylalanine [cytosol]. Transport of ProPhe, Extracellular, encoded by SLC15A1 or SLC15A2. Closed in the default model.
- H+ [extracellular] + Prolyl-Prolyl-Arginine [extracellular] → H+ [cytosol] + Prolyl-Prolyl-Arginine [cytosol]. Transport of ProProArg, Extracellular, encoded by SLC15A1 or SLC15A2. Closed in the default model.
- H+ [extracellular] + Prolyl-Prolyl-Proline [extracellular] → H+ [cytosol] + Prolyl-Prolyl-Proline [cytosol]. Transport of ProProPro, Extracellular, encoded by SLC15A1 or SLC15A2. Closed in the default model.
- H+ [extracellular] + Prolyl-Tryptophanyl-Lysine [extracellular] → H+ [cytosol] + Prolyl-Tryptophanyl-Lysine [cytosol]. Transport of ProTrpLys, Extracellular, encoded by SLC15A1 or SLC15A2. Closed in the default model.
- H+ [extracellular] + Prolyl-Tryptophanyl-Threonine [extracellular] → H+ [cytosol] + Prolyl-Tryptophanyl-Threonine [cytosol]. Transport of ProTrpThr, Extracellular, encoded by SLC15A1 or SLC15A2. Closed in the default model.
- H+ [extracellular] + Prolyl-Valyl-Glutamine [extracellular] → H+ [cytosol] + Prolyl-Valyl-Glutamine [cytosol]. Transport of ProValGln, Extracellular, encoded by SLC15A1 or SLC15A2. Closed in the default model.
- H+ [extracellular] + Seryl-Arginyl-Alanine [extracellular] → H+ [cytosol] + Seryl-Arginyl-Alanine [cytosol]. Transport of SerArgAla, Extracellular, encoded by SLC15A1 or SLC15A2. Closed in the default model.
- H+ [extracellular] + Seryl-Arginyl-Tryptophan [extracellular] → H+ [cytosol] + Seryl-Arginyl-Tryptophan [cytosol]. Transport of SerArgTrp, Extracellular, encoded by SLC15A1 or SLC15A2. Closed in the default model.
- H+ [extracellular] + Seryl-Cysteinyl-Arginine [extracellular] → H+ [cytosol] + Seryl-Cysteinyl-Arginine [cytosol]. Transport of SerCysArg, Extracellular, encoded by SLC15A1 or SLC15A2. Closed in the default model.
- H+ [extracellular] + Seryl-Glycyl-Glutamate [extracellular] ⇌ H+ [cytosol] + Seryl-Glycyl-Glutamate [cytosol]. Transport of SerGlyGlu, Extracellular, encoded by SLC15A1 or SLC15A2.
- H+ [extracellular] + Seryl-Lysyl-Histidine [extracellular] → H+ [cytosol] + Seryl-Lysyl-Histidine [cytosol]. Transport of SerLysHis, Extracellular, encoded by SLC15A1 or SLC15A2. Closed in the default model.
- H+ [extracellular] + Seryl-Phenylalanyl-Lysine [extracellular] → H+ [cytosol] + Seryl-Phenylalanyl-Lysine [cytosol]. Transport of SerPheLys, Extracellular, encoded by SLC15A1 or SLC15A2. Closed in the default model.
- H+ [extracellular] + Seryl-Tryptophanyl-Histidine [extracellular] → H+ [cytosol] + Seryl-Tryptophanyl-Histidine [cytosol]. Transport of SerTrpHis, Extracellular, encoded by SLC15A1 or SLC15A2. Closed in the default model.
- H+ [extracellular] + Threonyl-Arginyl-Tyrosine [extracellular] → H+ [cytosol] + Threonyl-Arginyl-Tyrosine [cytosol]. Transport of ThrArgtyr, Extracellular, encoded by SLC15A1 or SLC15A2. Closed in the default model.
- H+ [extracellular] + Threonyl-Asparaginyl-Tyrosine [extracellular] → H+ [cytosol] + Threonyl-Asparaginyl-Tyrosine [cytosol]. Transport of ThrAsntyr, Extracellular, encoded by SLC15A1 or SLC15A2. Closed in the default model.
- H+ [extracellular] + Threonyl-Glutaminyl-Glutamate [extracellular] → H+ [cytosol] + Threonyl-Glutaminyl-Glutamate [cytosol]. Transport of ThrGlnGlu, Extracellular, encoded by SLC15A1 or SLC15A2. Closed in the default model.
- H+ [extracellular] + Threonyl-Glutaminyl-Tyrosine [extracellular] → H+ [cytosol] + Threonyl-Glutaminyl-Tyrosine [cytosol]. Transport of ThrGlntyr, Extracellular, encoded by SLC15A1 or SLC15A2. Closed in the default model.
- H+ [extracellular] + Threonyl-Histidinyl-Histidine [extracellular] → H+ [cytosol] + Threonyl-Histidinyl-Histidine [cytosol]. Transport of ThrHisHis, Extracellular, encoded by SLC15A1 or SLC15A2. Closed in the default model.
- H+ [extracellular] + Threonyl-Isoleucyl-Arginine [extracellular] → H+ [cytosol] + Threonyl-Isoleucyl-Arginine [cytosol]. Transport of ThrIleArg, Extracellular, encoded by SLC15A1 or SLC15A2. Closed in the default model.
- H+ [extracellular] + Threonyl-Methionyl-Arginine [extracellular] → H+ [cytosol] + Threonyl-Methionyl-Arginine [cytosol]. Transport of ThrMetArg, Extracellular, encoded by SLC15A1 or SLC15A2. Closed in the default model.
- H+ [extracellular] + Threonyl-Phenylalanyl-Arginine [extracellular] → H+ [cytosol] + Threonyl-Phenylalanyl-Arginine [cytosol]. Transport of ThrPheArg, Extracellular, encoded by SLC15A1 or SLC15A2. Closed in the default model.
- H+ [extracellular] + Threonyl-Seryl-Arginine [extracellular] → H+ [cytosol] + Threonyl-Seryl-Arginine [cytosol]. Transport of ThrSerArg, Extracellular, encoded by SLC15A1 or SLC15A2. Closed in the default model.
- H+ [extracellular] + Threonyl-Threonyl-Arginine [extracellular] → H+ [cytosol] + Threonyl-Threonyl-Arginine [cytosol]. Transport of ThrThrArg, Extracellular, encoded by SLC15A1 or SLC15A2. Closed in the default model.
- H+ [extracellular] + Threonyl-Tyrosyl-Methionine [extracellular] → H+ [cytosol] + Threonyl-Tyrosyl-Methionine [cytosol]. Transport of ThrtyrMet, Extracellular, encoded by SLC15A1 or SLC15A2. Closed in the default model.
- H+ [extracellular] + Tryptophanyl-Alanyl-Proline [extracellular] → H+ [cytosol] + Tryptophanyl-Alanyl-Proline [cytosol]. Transport of TrpAlaPro, Extracellular, encoded by SLC15A1 or SLC15A2. Closed in the default model.
- H+ [extracellular] + Tryptophanyl-Arginyl-Alanine [extracellular] → H+ [cytosol] + Tryptophanyl-Arginyl-Alanine [cytosol]. Transport of TrpArgAla, Extracellular, encoded by SLC15A1 or SLC15A2. Closed in the default model.
- H+ [extracellular] + Tryptophanyl-Aspartyl-Aspartate [extracellular] → H+ [cytosol] + Tryptophanyl-Aspartyl-Aspartate [cytosol]. Transport of TrpAspAsp, Extracellular, encoded by SLC15A1 or SLC15A2. Closed in the default model.
- H+ [extracellular] + Tryptophanyl-Glutaminyl-Glutamine [extracellular] → H+ [cytosol] + Tryptophanyl-Glutaminyl-Glutamine [cytosol]. Transport of TrpGlnGln, Extracellular, encoded by SLC15A1 or SLC15A2. Closed in the default model.
- H+ [extracellular] + Tryptophanyl-Glutamyl-Glycine [extracellular] → H+ [cytosol] + Tryptophanyl-Glutamyl-Glycine [cytosol]. Transport of TrpGluGly, Extracellular, encoded by SLC15A1 or SLC15A2. Closed in the default model.
- H+ [extracellular] + Tryptophanyl-Glutamyl-Leucine [extracellular] → H+ [cytosol] + Tryptophanyl-Glutamyl-Leucine [cytosol]. Transport of TrpGluLeu, Extracellular, encoded by SLC15A1 or SLC15A2. Closed in the default model.
- H+ [extracellular] + Tryptophanyl-Glutamyl-Proline [extracellular] → H+ [cytosol] + Tryptophanyl-Glutamyl-Proline [cytosol]. Transport of TrpGluPro, Extracellular, encoded by SLC15A1 or SLC15A2. Closed in the default model.
- H+ [extracellular] + Tryptophanyl-Glutamyl-Tyrosine [extracellular] → H+ [cytosol] + Tryptophanyl-Glutamyl-Tyrosine [cytosol]. Transport of TrpGlutyr, Extracellular, encoded by SLC15A1 or SLC15A2. Closed in the default model.
- H+ [extracellular] + Tryptophanyl-Glycyl-Leucine [extracellular] → H+ [cytosol] + Tryptophanyl-Glycyl-Leucine [cytosol]. Transport of TrpGlyLeu, Extracellular, encoded by SLC15A1 or SLC15A2. Closed in the default model.
- H+ [extracellular] + Tryptophanyl-Glycyl-Phenylalanine [extracellular] → H+ [cytosol] + Tryptophanyl-Glycyl-Phenylalanine [cytosol]. Transport of TrpGlyPhe, Extracellular, encoded by SLC15A1 or SLC15A2. Closed in the default model.
- H+ [extracellular] + Tryptophanyl-Glycyl-Valine [extracellular] → H+ [cytosol] + Tryptophanyl-Glycyl-Valine [cytosol]. Transport of TrpGlyVal, Extracellular, encoded by SLC15A1 or SLC15A2. Closed in the default model.
- H+ [extracellular] + Tryptophanyl-Histidyl-Methionine [extracellular] → H+ [cytosol] + Tryptophanyl-Histidyl-Methionine [cytosol]. Transport of TrpHisMet, Extracellular, encoded by SLC15A1 or SLC15A2. Closed in the default model.
- H+ [extracellular] + Tryptophanyl-Isoleucyl-Lysine [extracellular] → H+ [cytosol] + Tryptophanyl-Isoleucyl-Lysine [cytosol]. Transport of TrpIleLys, Extracellular, encoded by SLC15A1 or SLC15A2. Closed in the default model.
- H+ [extracellular] + Tryptophanyl-Isoleucyl-Tryptophan [extracellular] → H+ [cytosol] + Tryptophanyl-Isoleucyl-Tryptophan [cytosol]. Transport of TrpIleTrp, Extracellular, encoded by SLC15A1 or SLC15A2. Closed in the default model.
- H+ [extracellular] + Tryptophanyl-Leucyl-Valine [extracellular] → H+ [cytosol] + Tryptophanyl-Leucyl-Valine [cytosol]. Transport of TrpLeuVal, Extracellular, encoded by SLC15A1 or SLC15A2. Closed in the default model.
- H+ [extracellular] + Tryptophanyl-Lysine [extracellular] → H+ [cytosol] + Tryptophanyl-Lysine [cytosol]. Transport of TrpLys, Extracellular, encoded by SLC15A1 or SLC15A2. Closed in the default model.
- H+ [extracellular] + Tryptophanyl-Methionyl-Arginine [extracellular] → H+ [cytosol] + Tryptophanyl-Methionyl-Arginine [cytosol]. Transport of TrpMetArg, Extracellular, encoded by SLC15A1 or SLC15A2. Closed in the default model.
- H+ [extracellular] + Tryptophanyl-Methionyl-Valine [extracellular] → H+ [cytosol] + Tryptophanyl-Methionyl-Valine [cytosol]. Transport of TrpMetVal, Extracellular, encoded by SLC15A1 or SLC15A2. Closed in the default model.
- H+ [extracellular] + Tryptophanyl-Phenylalanine [extracellular] → H+ [cytosol] + Tryptophanyl-Phenylalanine [cytosol]. Transport of TrpPhe, Extracellular, encoded by SLC15A1 or SLC15A2. Closed in the default model.
- H+ [extracellular] + Tryptophanyl-Prolyl-Glycine [extracellular] → H+ [cytosol] + Tryptophanyl-Prolyl-Glycine [cytosol]. Transport of TrpProGly, Extracellular, encoded by SLC15A1 or SLC15A2. Closed in the default model.
- H+ [extracellular] + Tryptophanyl-Prolyl-Leucine [extracellular] → H+ [cytosol] + Tryptophanyl-Prolyl-Leucine [cytosol]. Transport of TrpProLeu, Extracellular, encoded by SLC15A1 or SLC15A2. Closed in the default model.
- H+ [extracellular] + Tryptophanyl-Prolyl-Valine [extracellular] → H+ [cytosol] + Tryptophanyl-Prolyl-Valine [cytosol]. Transport of TrpProVal, Extracellular, encoded by SLC15A1 or SLC15A2. Closed in the default model.
- H+ [extracellular] + Tryptophanyl-Seryl-Tyrosine [extracellular] → H+ [cytosol] + Tryptophanyl-Seryl-Tyrosine [cytosol]. Transport of TrpSertyr, Extracellular, encoded by SLC15A1 or SLC15A2. Closed in the default model.
- H+ [extracellular] + Tryptophanyl-Threonyl-Glutamate [extracellular] → H+ [cytosol] + Tryptophanyl-Threonyl-Glutamate [cytosol]. Transport of TrpThrGlu, Extracellular, encoded by SLC15A1 or SLC15A2. Closed in the default model.
- H+ [extracellular] + Tryptophanyl-Threonyl-Isoleucine [extracellular] → H+ [cytosol] + Tryptophanyl-Threonyl-Isoleucine [cytosol]. Transport of TrpThrIle, Extracellular, encoded by SLC15A1 or SLC15A2. Closed in the default model.
- H+ [extracellular] + Tryptophanyl-Threonyl-Tyrosine [extracellular] → H+ [cytosol] + Tryptophanyl-Threonyl-Tyrosine [cytosol]. Transport of TrpThrtyr, Extracellular, encoded by SLC15A1 or SLC15A2. Closed in the default model.
- H+ [extracellular] + Tryptophanyl-Tyrosyl-Glutamine [extracellular] → H+ [cytosol] + Tryptophanyl-Tyrosyl-Glutamine [cytosol]. Transport of TrptyrGln, Extracellular, encoded by SLC15A1 or SLC15A2. Closed in the default model.
- H+ [extracellular] + Tryptophanyl-Tyrosyl-Tyrosine [extracellular] → H+ [cytosol] + Tryptophanyl-Tyrosyl-Tyrosine [cytosol]. Transport of Trptyrtyr, Extracellular, encoded by SLC15A1 or SLC15A2. Closed in the default model.
- H+ [extracellular] + Tryptophanyl-Valyl-Aspartate [extracellular] → H+ [cytosol] + Tryptophanyl-Valyl-Aspartate [cytosol]. Transport of TrpValAsp, Extracellular, encoded by SLC15A1 or SLC15A2. Closed in the default model.
- H+ [extracellular] + Tyrosyl-Alanine [extracellular] → H+ [cytosol] + Tyrosyl-Alanine [cytosol]. Transport of TyrAla, Extracellular, encoded by SLC15A1 or SLC15A2. Closed in the default model.
- H+ [extracellular] + Tyrosyl-Alaninyl-Phenylalanine [extracellular] → H+ [cytosol] + Tyrosyl-Alaninyl-Phenylalanine [cytosol]. Transport of TyrAlaPhe, Extracellular, encoded by SLC15A1 or SLC15A2. Closed in the default model.
- H+ [extracellular] + Tyrosyl-Arginyl-Glutamate [extracellular] → H+ [cytosol] + Tyrosyl-Arginyl-Glutamate [cytosol]. Transport of TyrArgGlu, Extracellular, encoded by SLC15A1 or SLC15A2. Closed in the default model.
- H+ [extracellular] + Tyrosyl-Arginyl-Serine [extracellular] → H+ [cytosol] + Tyrosyl-Arginyl-Serine [cytosol]. Transport of TyrArgSer, Extracellular, encoded by SLC15A1 or SLC15A2. Closed in the default model.
- H+ [extracellular] + Tyrosyl-Aspartyl-Arginine [extracellular] → H+ [cytosol] + Tyrosyl-Aspartyl-Arginine [cytosol]. Transport of TyrAspArg, Extracellular, encoded by SLC15A1 or SLC15A2. Closed in the default model.
- H+ [extracellular] + Tyrosyl-Cysteinyl-Glycine [extracellular] → H+ [cytosol] + Tyrosyl-Cysteinyl-Glycine [cytosol]. Transport of TyrCysGly, Extracellular, encoded by SLC15A1 or SLC15A2. Closed in the default model.
- H+ [extracellular] + Tyrosyl-Cysteinyl-Threonine [extracellular] → H+ [cytosol] + Tyrosyl-Cysteinyl-Threonine [cytosol]. Transport of TyrCysThr, Extracellular, encoded by SLC15A1 or SLC15A2. Closed in the default model.
- H+ [extracellular] + Tyrosyl-Glutamate [extracellular] → H+ [cytosol] + Tyrosyl-Glutamate [cytosol]. Transport of TyrGlu, Extracellular, encoded by SLC15A1 or SLC15A2. Closed in the default model.
- H+ [extracellular] + Tyrosyl-Leucyl-Arginine [extracellular] → H+ [cytosol] + Tyrosyl-Leucyl-Arginine [cytosol]. Transport of TyrLeuArg, Extracellular, encoded by SLC15A1 or SLC15A2. Closed in the default model.
- H+ [extracellular] + Tyrosyl-Phenylalanyl-Tyrosine [extracellular] → H+ [cytosol] + Tyrosyl-Phenylalanyl-Tyrosine [cytosol]. Transport of TyrPhetyr, Extracellular, encoded by SLC15A1 or SLC15A2. Closed in the default model.
- H+ [extracellular] + Tyrosyl-Threonine [extracellular] → H+ [cytosol] + Tyrosyl-Threonine [cytosol]. Transport of TyrThr, Extracellular, encoded by SLC15A1 or SLC15A2. Closed in the default model.
- H+ [extracellular] + Tyrosyl-Tryptophanyl-Phenylalanine [extracellular] → H+ [cytosol] + Tyrosyl-Tryptophanyl-Phenylalanine [cytosol]. Transport of TyrTrpPhe, Extracellular, encoded by SLC15A1 or SLC15A2. Closed in the default model.
- H+ [extracellular] + Tyrosyl-Tyrosine [extracellular] → H+ [cytosol] + Tyrosyl-Tyrosine [cytosol]. Transport of Tyrtyr, Extracellular, encoded by SLC15A1 or SLC15A2. Closed in the default model.
- H+ [extracellular] + Tyrosyl-Valyl-Methionine [extracellular] → H+ [cytosol] + Tyrosyl-Valyl-Methionine [cytosol]. Transport of TyrValMet, Extracellular, encoded by SLC15A1 or SLC15A2. Closed in the default model.
- H+ [extracellular] + Valyl-Arginyl-Glycine [extracellular] → H+ [cytosol] + Valyl-Arginyl-Glycine [cytosol]. Transport of ValArgGly, Extracellular, encoded by SLC15A1 or SLC15A2. Closed in the default model.
- H+ [extracellular] + Valyl-Histidyl-Asparagine [extracellular] → H+ [cytosol] + Valyl-Histidyl-Asparagine [cytosol]. Transport of ValHisAsn, Extracellular, encoded by SLC15A1 or SLC15A2. Closed in the default model.
- H+ [extracellular] + Valyl-Leucyl-Phenylalanine [extracellular] → H+ [cytosol] + Valyl-Leucyl-Phenylalanine [cytosol]. Transport of ValLeuPhe, Extracellular, encoded by SLC15A1 or SLC15A2. Closed in the default model.
- H+ [extracellular] + Valyl-Lysyl-Tyrosine [extracellular] → H+ [cytosol] + Valyl-Lysyl-Tyrosine [cytosol]. Transport of ValLystyr, Extracellular, encoded by SLC15A1 or SLC15A2. Closed in the default model.
- H+ [extracellular] + Valyl-Phenylalanyl-Arginine [extracellular] → H+ [cytosol] + Valyl-Phenylalanyl-Arginine [cytosol]. Transport of ValPheArg, Extracellular, encoded by SLC15A1 or SLC15A2. Closed in the default model.
- H+ [extracellular] + Valyl-Prolyl-Tryptophan [extracellular] → H+ [cytosol] + Valyl-Prolyl-Tryptophan [cytosol]. Transport of ValProTrp, Extracellular, encoded by SLC15A1 or SLC15A2. Closed in the default model.
- H+ [extracellular] + Valyl-Seryl-Arginine [extracellular] → H+ [cytosol] + Valyl-Seryl-Arginine [cytosol]. Transport of ValSerArg, Extracellular, encoded by SLC15A1 or SLC15A2. Closed in the default model.
- H+ [extracellular] + Valyl-Tryptophanyl-Phenylalanine [extracellular] → H+ [cytosol] + Valyl-Tryptophanyl-Phenylalanine [cytosol]. Transport of ValTrpPhe, Extracellular, encoded by SLC15A1 or SLC15A2. Closed in the default model.
- H+ [extracellular] + Valyl-Tryptophanyl-Valine [extracellular] → H+ [cytosol] + Valyl-Tryptophanyl-Valine [cytosol]. Transport of ValTrpVal, Extracellular, encoded by SLC15A1 or SLC15A2. Closed in the default model.
- H+ [extracellular] + Valyl-Valine [extracellular] → H+ [cytosol] + Valyl-Valine [cytosol]. Transport of ValVal, Extracellular, encoded by SLC15A1 or SLC15A2. Closed in the default model.
- H+ [extracellular] + Tryptophanyl-Glycyl-Aspartate [extracellular] ⇌ H+ [cytosol] + Tryptophanyl-Glycyl-Aspartate [cytosol]. Transport of TrpGlyAsp, Extracellular, encoded by SLC15A1 or SLC15A2.
- 1-Gamma-Linolenoyl-Cholesterol, Cholesterol-Ester (18:3, Delta 6, 9, 12) [extracellular] → 1-Gamma-Linolenoyl-Cholesterol, Cholesterol-Ester (18:3, Delta 6, 9, 12) [cytosol]. Transport of 1-Gamma-Linolenoyl-Cholesterol, Cholesterol-Ester (18:3, Delta 6, 9, 12), no gene assigned. Closed in the default model.
- 1-Gamma-Linolenoyl-Cholesterol, Cholesterol-Ester (18:3, Delta 6, 9, 12) [cytosol] → 1-Gamma-Linolenoyl-Cholesterol, Cholesterol-Ester (18:3, Delta 6, 9, 12) [lysosome]. Intracellular Transport of 1-Gamma-Linolenoyl-Cholesterol, Cholesterol-Ester (18:3, Delta 6, 9, 12), no gene assigned. Closed in the default model.
- 1-Linoleoyl-Cholesterol, Cholesterol-Ester (18:2, Delta 9, 12) [extracellular] → 1-Linoleoyl-Cholesterol, Cholesterol-Ester (18:2, Delta 9, 12) [cytosol]. Transport of 1-Gamma-Linolenoyl-Cholesterol, Cholesterol-Ester (18:2, Delta 9, 12), no gene assigned. Closed in the default model.
- 1-Linoleoyl-Cholesterol, Cholesterol-Ester (18:2, Delta 9, 12) [cytosol] → 1-Linoleoyl-Cholesterol, Cholesterol-Ester (18:2, Delta 9, 12) [lysosome]. Intracellular Transport of 1-Linoleoyl-Cholesterol, Cholesterol-Ester (18:2, Delta 9, 12), no gene assigned. Closed in the default model.
- 1-Vaccenoyl-Cholesterol, Cholesterol-Ester (18:1, Delta 11) [extracellular] → 1-Vaccenoyl-Cholesterol, Cholesterol-Ester (18:1, Delta 11) [cytosol]. Transport of 1-Vaccenoyl-Cholesterol, Cholesterol-Ester (18:1, Delta 11), no gene assigned. Closed in the default model.
- 1-Vaccenoyl-Cholesterol, Cholesterol-Ester (18:1, Delta 11) [cytosol] → 1-Vaccenoyl-Cholesterol, Cholesterol-Ester (18:1, Delta 11) [lysosome]. Intracellular Transport of 1-Vaccenoyl-Cholesterol, Cholesterol-Ester (18:1, Delta 11), no gene assigned. Closed in the default model.
- 1-Timnodnoyl-Cholesterol, Cholesterol-Ester (20:5, Delta 5,8,11,14,17) [extracellular] → 1-Timnodnoyl-Cholesterol, Cholesterol-Ester (20:5, Delta 5,8,11,14,17) [cytosol]. Transport of 1-Timnodnoyl-Cholesterol, Cholesterol-Ester (20:5, Delta 5, 8, 11, 14, 17), no gene assigned. Closed in the default model.
- 1-Timnodnoyl-Cholesterol, Cholesterol-Ester (20:5, Delta 5,8,11,14,17) [cytosol] → 1-Timnodnoyl-Cholesterol, Cholesterol-Ester (20:5, Delta 5,8,11,14,17) [lysosome]. Intracellular Transport of 1-Timnodnoyl-Cholesterol, Cholesterol-Ester (20:5, Delta 5, 8, 11, 14, 17), no gene assigned. Closed in the default model.
- Cholesteryl Arachidonate, Cholesterol-Ester (20:4, Delta 5,8,11,14) [extracellular] → Cholesteryl Arachidonate, Cholesterol-Ester (20:4, Delta 5,8,11,14) [cytosol]. Transport of Cholesteryl Arachidonate, Cholesterol-Ester (20:4, Delta 5, 8, 11, 14), no gene assigned. Closed in the default model.
- Cholesteryl Arachidonate, Cholesterol-Ester (20:4, Delta 5,8,11,14) [cytosol] → Cholesteryl Arachidonate, Cholesterol-Ester (20:4, Delta 5,8,11,14) [lysosome]. Intracellular Transport of Cholesteryl Arachidonate, Cholesterol-Ester (20:4, Delta 5, 8, 11, 14), no gene assigned. Closed in the default model.
- Cholesteryl Docosahexanoate, Cholesterol-Ester (22:6, Delta 4,7,10,13,16,19) [extracellular] → Cholesteryl Docosahexanoate, Cholesterol-Ester (22:6, Delta 4,7,10,13,16,19) [cytosol]. Transport of Cholesteryl Docosahexanoate, Cholesterol-Ester (22:6, Delta 4, 7, 10, 13, 16, 19), no gene assigned. Closed in the default model.
- Cholesteryl Docosahexanoate, Cholesterol-Ester (22:6, Delta 4,7,10,13,16,19) [cytosol] → Cholesteryl Docosahexanoate, Cholesterol-Ester (22:6, Delta 4,7,10,13,16,19) [lysosome]. Intracellular Transport of Cholesteryl Docosahexanoate, Cholesterol-Ester (22:6, Delta 4, 7, 10, 13, 16, 19), no gene assigned. Closed in the default model.
- 3-Hydroxy Butyryl Carnitine [extracellular] ⇌ 3-Hydroxy Butyryl Carnitine [cytosol]. Transport of 3-Hydroxy Butyryl Carnitine, no gene assigned.
- 3-Hydroxydodecanoylcarnitine [extracellular] ⇌ 3-Hydroxydodecanoylcarnitine [cytosol]. Transport of 3-Hydroxydodecanoylcarnitine, no gene assigned.
- 3-Hydroxydecanoylcarnitine [extracellular] ⇌ 3-Hydroxydecanoylcarnitine [cytosol]. Transport of 3-Hydroxydecanoylcarnitine, no gene assigned.
- 3-Hydroxyhexadecenoylcarnitine [extracellular] ⇌ 3-Hydroxyhexadecenoylcarnitine [cytosol]. Transport of 3-Hydroxyhexadecenoylcarnitine, no gene assigned.
- 3-Hydroxyhexadecanoylcarnitine [extracellular] → 3-Hydroxyhexadecanoylcarnitine [cytosol]. Transport of 3-Hydroxyhexadecanoylcarnitine, no gene assigned. Closed in the default model.
- 3-Hydroxy-Isovaleryl Carnitine [extracellular] ⇌ 3-Hydroxy-Isovaleryl Carnitine [cytosol]. Transport of 3-Hydroxy-Isovaleryl Carnitine, no gene assigned.
- 3-Hydroxyoctadecadienoylcarnitine [extracellular] ⇌ 3-Hydroxyoctadecadienoylcarnitine [cytosol]. Transport of 3-Hydroxyoctadecadienoylcarnitine, no gene assigned.
- 3-Hydroxyoctadecanoyl Carnitine [extracellular] ⇌ 3-Hydroxyoctadecanoyl Carnitine [cytosol]. Transport of 3-Hydroxyoctadecanoyl Carnitine, no gene assigned.
- 3-Hydroxy-Octadecenoyl Carnitine [extracellular] → 3-Hydroxy-Octadecenoyl Carnitine [cytosol]. Transport of 3-Hydroxy-Octadecenoyl Carnitine, no gene assigned. Closed in the default model.
- 3-Hydroxy-Tetradecanoyl Carnitine [extracellular] ⇌ 3-Hydroxy-Tetradecanoyl Carnitine [cytosol]. Transport of 3-Hydroxy-Tetradecanoyl Carnitine, no gene assigned.
- 3-Hydroxy Tetradecenoyl-7-Carnitine [extracellular] ⇌ 3-Hydroxy Tetradecenoyl-7-Carnitine [cytosol]. Transport of 3-Hydroxy Tetradecenoyl-7-Carnitine, no gene assigned.
- 3-Hydroxy Trans7,10-Hexadecadienoyl Carnitine [extracellular] ⇌ 3-Hydroxy Trans7,10-Hexadecadienoyl Carnitine [cytosol]. Transport of 3-Hydroxy Trans7, 10-Hexadecadienoyl Carnitine, no gene assigned.
- 3-Hydroxy Trans5,8Tetradecadienoyl Carnitine [extracellular] ⇌ 3-Hydroxy Trans5,8Tetradecadienoyl Carnitine [cytosol]. Transport of 3-Hydroxy Trans5, 8Tetradecadienoyl Carnitine, no gene assigned.
- Decenoyl Carnitine [extracellular] → Decenoyl Carnitine [cytosol]. Transport of Decenoyl Carnitine, no gene assigned. Closed in the default model.
- Decanoyl Carnitine [extracellular] ⇌ Decanoyl Carnitine [cytosol]. Transport of Decanoyl Carnitine, no gene assigned.
- Sebacoyl Carnitine [extracellular] → Sebacoyl Carnitine [cytosol]. Transport of Sebacoyl Carnitine, no gene assigned. Closed in the default model.
- Dodecanedioyl Carnitine [extracellular] ⇌ Dodecanedioyl Carnitine [cytosol]. Transport of Dodecanedioyl Carnitine, no gene assigned.
- Hexadecanedioic Acid Mono-L-Carnitine Ester [extracellular] ⇌ Hexadecanedioic Acid Mono-L-Carnitine Ester [cytosol]. Transport of Hexadecanedioic Acid Mono-L-Carnitine Ester, no gene assigned.
- Malonyl Carnitine [extracellular] → Malonyl Carnitine [cytosol]. Transport of Malonyl Carnitine, no gene assigned. Closed in the default model.
- Succinyl Carnitine [extracellular] → Succinyl Carnitine [cytosol]. Transport of Succinyl Carnitine, no gene assigned. Closed in the default model.
- Tiglyl Carnitine [extracellular] ⇌ Tiglyl Carnitine [cytosol]. Transport of Tiglyl Carnitine, no gene assigned.
- Glutaryl Carnitine [extracellular] ⇌ Glutaryl Carnitine [cytosol]. Transport of Glutaryl Carnitine, no gene assigned.
- Adipoyl Carnitine [extracellular] → Adipoyl Carnitine [cytosol]. Transport of Adipoyl Carnitine, no gene assigned. Closed in the default model.
- Octenoyl Carnitine [extracellular] → Octenoyl Carnitine [cytosol]. Transport of Octenoyl Carnitine, no gene assigned. Closed in the default model.
- L-octanoylcarnitine [extracellular] ⇌ L-octanoylcarnitine [cytosol]. Transport of Octanoyl Carnitine, no gene assigned.
- Suberyl Carnitine [extracellular] → Suberyl Carnitine [cytosol]. Transport of Suberyl Carnitine, no gene assigned. Closed in the default model.